SRR9275420.asm1 (Gibbons-Lab/2021_microbiome_course_data): Metabolite Repair
Organism: an organism or community that the file does not name
8 reactions and 2 genes.
The model file names no subsystems; reactions are grouped by the subsystem or pathway that their identifiers have in BiGG, VMH, KEGG or MetaCyc, so a group may be only a fragment of its pathway.

1. NADH hydratase
   H2O + NADH → (R)-NADHX  (cytosol)
   Genes: k141_21_171 (can also be spontaneous)

2. NADHX epimerase
   Adenosine 5'-(3-{5-[(2S)-5-carbamoyl-2-hydroxy-3,4-dihydropyridin-1-yl]-5-deoxy-?-D-ribofuranosyl} dihydrogen diphosphate) ⇌ (R)-NADHX  (cytosol)
   Genes: k141_32_182

3. NADH hydratase
   H2O + NADH → Adenosine 5'-(3-{5-[(2S)-5-carbamoyl-2-hydroxy-3,4-dihydropyridin-1-yl]-5-deoxy-?-D-ribofuranosyl} dihydrogen diphosphate)  (cytosol)
   Genes: k141_21_171 (can also be spontaneous)

4. NADHX dehydratase
   ADP + Adenosine 5'-(3-{5-[(2S)-5-carbamoyl-2-hydroxy-3,4-dihydropyridin-1-yl]-5-deoxy-?-D-ribofuranosyl} dihydrogen diphosphate) → AMP + H+ + NADH + Phosphate  (cytosol)
   Genes: k141_32_182

5. NADPH hydratase
   H2O + NADPH → (R)-NADPHX  (cytosol)
   Genes: k141_21_171 (can also be spontaneous)

6. NADPHX epimerase
   (R)-NADPHX ⇌ (S)-NADPHX  (cytosol)
   Genes: k141_32_182

7. NADPHX dehydratase
   ADP + (S)-NADPHX → AMP + H+ + NADPH + Phosphate  (cytosol)
   Genes: k141_32_182

8. NADPH hydratase
   H2O + NADPH → (S)-NADPHX  (cytosol)
   Genes: k141_21_171 (can also be spontaneous)